Nitrogen metabolism in Gallionella capsiferriformans (strain ES-2)
Subsystem of Path2Models BMID000000141931, a genome-scale metabolic model of Gallionella capsiferriformans (strain ES-2). It holds 15 reactions and 20 genes.
The model assigns no subsystems; reactions are grouped by the KEGG pathway of their KEGG reaction, so a group may be only a fragment of its pathway. Arrows are two-way because the pipeline did not curate directions.

1. L-Glutamate:ammonia ligase (ADP-forming) (MNXR32767_i), EC 6.3.1.2
   H(+) + L-glutamine zwitterion + ADP + phosphate <=> NH4(+) + ATP + L-glutamate  (intracellular)
   Genes: Galf_0051 or MetaCyc_GHXI_51_MONOMER
   KEGG R00253

2. L-Glutamate:NADP+ oxidoreductase (transaminating) (MNXR31609_i), EC 1.4.1.13
   H(+) + 2-oxoglutarate + L-glutamine zwitterion + NADPH <=> NADP(+) + 2 L-glutamate  (intracellular)
   Genes: Galf_0174 or Galf_0175 or Galf_2171 or Galf_0828 or Galf_2549 or MetaCyc_GHXI_175_MONOMER
   KEGG R00114

3. L-glutamate:NAD+ oxidoreductase (transaminating) (MNXR31608_i), EC 1.4.1.14
   H(+) + NADH(2-) + 2-oxoglutarate + L-glutamine zwitterion <=> NAD(+) + 2 L-glutamate  (intracellular)
   Genes: Galf_0174 or Galf_0175 or Galf_2171 or Galf_0828 or Galf_2549 or MetaCyc_GHXI_175_MONOMER
   KEGG R00093

4. L-glutamate:NAD+ oxidoreductase (deaminating) (MNXR32818_i), EC 1.4.1.2, 1.4.1.3, 1.4.1.4
   H2O + NAD(+) + L-glutamate <=> H(+) + NADH(2-) + NH4(+) + 2-oxoglutarate  (intracellular)
   Genes: Galf_0174 or Galf_0175 or Galf_2171
   KEGG R00243

5. L-Glutamate:NADP+ oxidoreductase (deaminating) (MNXR33333_i), EC 1.4.1.13, 1.4.1.2, 1.4.1.3, 1.4.1.4
   H2O + NADP(+) + L-glutamate <=> H(+) + NH4(+) + 2-oxoglutarate + NADPH  (intracellular)
   Genes: Galf_0174 or Galf_0175 or Galf_2171 or MetaCyc_GHXI_175_MONOMER
   KEGG R00248

6. L-glutamate:ferredoxin oxidoreductase (transaminating) (MNXR35431_i), EC 1.4.7.1
   2 H(+) + 2 reduced ferredoxin + 2-oxoglutarate + L-glutamine zwitterion <=> 2 oxidized ferredoxin + 2 L-glutamate  (intracellular)
   Genes: MetaCyc_GHXI_175_MONOMER or MetaCyc_GHXI_174_MONOMER
   KEGG R00021

7. Nitrile aminohydrolase (MNXR14622_i), EC 3.5.5.1, 3.5.5.2, 3.5.5.5, 3.5.5.7
   2 H2O + a nitrile <=> NH4(+) + fatty acid anion  (intracellular)
   Genes: Galf_2048 or MetaCyc_GHXI_2102_MONOMER
   KEGG R00540

8. R09809 (MNXR19023_i), EC 1.7.1.14
   H2O + dinitrogen oxide <=> NH4(+) + nitric oxide  (intracellular)
   Genes: Galf_0768 or Galf_0769 or Galf_2472 or Galf_2473
   KEGG R09809

9. Carbon-dioxide:ammonia ligase (ADP-forming,carbamate-phosphorylating) (MNXR6370_i), EC 6.3.4.16
   3 H(+) + carbamoyl phosphate(2-) + 2 ADP + phosphate <=> CO(2) + NH4(+) + H2O + 2 ATP  (intracellular)
   Genes: MetaCyc_GHXI_2313_MONOMER or MetaCyc_GHXI_2314_MONOMER
   KEGG R00149

10. carbonate hydro-lyase (carbon-dioxide-forming) (MNXR2856_i), EC 1.6.5.4, 4.2.1.1
   H(+) + bicarbonate <=> CO(2) + H2O  (intracellular)
   Genes: Galf_0040 or MetaCyc_GHXI_2931_MONOMER or MetaCyc_GHXI_40_MONOMER
   KEGG R00132, R10092

11. nitrous-oxide:ferricytochrome-c oxidoreductase (MNXR14561_i), EC 1.7.2.5
   H2O + 2 ferricytochrome c + dinitrogen oxide <=> 2 H(+) + 2 nitric oxide + 2 ferrocytochrome c  (intracellular)
   Genes: Galf_0768 or Galf_0769 or Galf_2472 or Galf_2473
   KEGG R00294

12. nitrous-oxide:NAD+ oxidoreductase (MNXR3817_i), EC 1.7.1.14, 1.7.2.5, 1.7.99.7
   H2O + dinitrogen oxide + NAD(+) <=> H(+) + NADH(2-) + 2 nitric oxide  (intracellular)
   Genes: Galf_0768 or Galf_0769 or Galf_2472 or Galf_2473
   KEGG R02492

13. nitrous-oxide:NADP+ oxidoreductase (MNXR9366_i), EC 1.7.1.14, 1.7.2.5
   H2O + NADP(+) + dinitrogen oxide <=> H(+) + 2 nitric oxide + NADPH  (intracellular)
   Genes: Galf_0768 or Galf_0769 or Galf_2472 or Galf_2473
   KEGG R09446

14. R09808 (MNXR19022_i), EC 1.7.1.14
   dinitrogen oxide + dinitrogen <=> hydrogen azide + nitric oxide  (intracellular)
   Genes: Galf_0768 or Galf_0769 or Galf_2472 or Galf_2473
   KEGG R09808

15. nitrite:acceptor oxidoreductase (MNXR56726_i), EC 1.7.99.4
   nitrite + H2O + an oxidized electron acceptor <=> nitrate + AH2  (intracellular)
   KEGG R00798